Pentose phosphate pathway in Streptococcus thermophilus (strain ATCC BAA-250 / LMG 18311)
Subsystem of Path2Models BMID000000141855, a genome-scale metabolic model of Streptococcus thermophilus (strain ATCC BAA-250 / LMG 18311). It holds 21 reactions and 25 genes.
The model assigns no subsystems; reactions are grouped by the KEGG pathway of their KEGG reaction, so a group may be only a fragment of its pathway. Arrows are two-way because the pipeline did not curate directions.

1. D-fructose-1,6-bisphosphate D-glyceraldehyde-3-phosphate-lyase (glycerone-phosphate-forming), EC 4.1.2.13
   D-fructofuranose 1,6-bisphosphate(4-) <-> D-glyceraldehyde 3-phosphate + glycerone phosphate  (intracellular)
   Genes: stu1899 or MetaCyc_GI6K_1847_MONOMER

2. D-glyceraldehyde 3-phosphate:NADP+ oxidoreductase, EC 1.2.1.9
   H2O + NADP(+) + D-glyceraldehyde 3-phosphate <-> 2 H(+) + 3-phospho-D-glycerate + NADPH  (intracellular)
   Genes: stu1263 or MetaCyc_GI6K_1235_MONOMER or MetaCyc_GI6K_1731_MONOMER

3. 2-deoxy-D-ribose-5-phosphate acetaldehyde-lyase (D-glyceraldehyde-3-phosphate-forming), EC 4.1.2.4
   D-glyceraldehyde 3-phosphate + acetaldehyde <-> 2-deoxy-D-ribofuranose 5-phosphate(2-)  (intracellular)
   Genes: stu0806 or MetaCyc_GI6K_823_MONOMER

4. 2-deoxy-D-ribose 1-phosphate 1,5-phosphomutase, EC 5.4.2.7
   2-deoxy-alpha-D-ribose 1-phosphate(2-) <-> 2-deoxy-D-ribofuranose 5-phosphate(2-)  (intracellular)
   Genes: stu1120 or MetaCyc_GI6K_1098_MONOMER

5. Sedoheptulose-7-phosphate:D-glyceraldehyde-3-phosphate glycolaldehyde transferase, EC 2.2.1.1
   sedoheptulose 7-phosphate(2-) + D-glyceraldehyde 3-phosphate <-> D-xylulose 5-phosphate(2-) + D-ribose 5-phosphate  (intracellular)
   Genes: stu0312 or MetaCyc_GI6K_360_MONOMER

6. ATP:D-ribose-5-phosphate diphosphotransferase, EC 2.7.6.1
   H(+) + AMP + 5-phosphoribosyl diphosphate <-> ATP + D-ribose 5-phosphate  (intracellular)
   Genes: stu0023 or stu1460 or MetaCyc_GI6K_44_MONOMER or MetaCyc_GI6K_1413_MONOMER

7. D-Ribose 1,5-phosphomutase, EC 5.4.2.2, 5.4.2.7
   alpha-D-ribose 1-phosphate(2-) <-> D-ribose 5-phosphate  (intracellular)
   Genes: stu1120 or stu0787 or MetaCyc_GI6K_1098_MONOMER

8. D-ribose-5-phosphate aldose-ketose-isomerase, EC 5.3.1.20, 5.3.1.6
   D-ribulose 5-phosphate(2-) <-> D-ribose 5-phosphate  (intracellular)
   Genes: stu1121 or MetaCyc_GI6K_1099_MONOMER

9. D-Ribulose-5-phosphate 3-epimerase, EC 5.1.3.1
   D-xylulose 5-phosphate(2-) <-> D-ribulose 5-phosphate(2-)  (intracellular)
   Genes: stu1797 or MetaCyc_GI6K_1740_MONOMER

10. 6-phospho-D-gluconate:NADP+ 2-oxidoreductase (decarboxylating), EC 1.1.1.-, 1.1.1.44
   CO(2) + D-ribulose 5-phosphate(2-) + NADPH <-> 6-phosphonatooxy-D-gluconate + NADP(+)  (intracellular)

11. 6-Phospho-D-glucono-1,5-lactone lactonohydrolase, EC 3.1.1.31
   H2O + 6-O-phosphono-D-glucono-1,5-lactone <-> H(+) + 6-phosphonatooxy-D-gluconate  (intracellular)

12. D-glucose-6-phosphate:NADP+ 1-oxidoreductase, EC 1.1.1.49
   H(+) + 6-O-phosphono-D-glucono-1,5-lactone + NADPH <-> NADP(+) + beta-D-glucose 6-phosphate(2-)  (intracellular)

13. alpha-D-Glucose 6-phosphate ketol-isomerase, EC 5.1.3.15, 5.3.1.9
   alpha-D-glucose 6-phosphate(2-) <-> beta-D-glucose 6-phosphate(2-)  (intracellular)
   Genes: stu0194

14. D-Fructose 6-phosphate:D-glyceraldehyde-3-phosphate glycolaldehyde transferase, EC 2.2.1.1
   D-xylulose 5-phosphate(2-) + D-erythrose 4-phosphate(2-) <-> D-glyceraldehyde 3-phosphate + beta-D-fructofuranose 6-phosphate(2-)  (intracellular)
   Genes: stu0312 or MetaCyc_GI6K_360_MONOMER

15. D-Xylulose 5-phosphate D-glyceraldehyde-3-phosphate-lyase (adding phosphate; acetyl-phosphate-forming), EC 4.1.2.22, 4.1.2.9
   H2O + acetyl phosphate(2-) + D-glyceraldehyde 3-phosphate <-> D-xylulose 5-phosphate(2-) + phosphate  (intracellular)

16. sedoheptulose-7-phosphate:D-glyceraldehyde-3-phosphate glyceronetransferase, EC 2.2.1.2
   D-erythrose 4-phosphate(2-) + beta-D-fructofuranose 6-phosphate(2-) <-> sedoheptulose 7-phosphate(2-) + D-glyceraldehyde 3-phosphate  (intracellular)

17. ATP:D-fructose-6-phosphate 1-phosphotransferase, EC 2.7.1.11
   H(+) + D-fructofuranose 1,6-bisphosphate(4-) + ADP <-> ATP + beta-D-fructofuranose 6-phosphate(2-)  (intracellular)
   Genes: stu1197 or MetaCyc_GI6K_1173_MONOMER

18. alpha-D-Glucose 6-phosphate ketol-isomerase, EC 5.3.1.9
   beta-D-fructofuranose 6-phosphate(2-) <-> alpha-D-glucose 6-phosphate(2-)  (intracellular)
   Genes: stu0194 or MetaCyc_GI6K_245_MONOMER

19. D-Fructose-1,6-bisphosphate 1-phosphohydrolase, EC 3.1.3.11
   H2O + D-fructofuranose 1,6-bisphosphate(4-) <-> beta-D-fructofuranose 6-phosphate(2-) + phosphate  (intracellular)
   Genes: stu1197

20. ADP:D-fructose-6-phosphate 1-phosphotransferase, EC 2.7.1.146
   H(+) + AMP + D-fructofuranose 1,6-bisphosphate(4-) <-> ADP + beta-D-fructofuranose 6-phosphate(2-)  (intracellular)
   Genes: stu1197

21. ATP:(R)-glycerate 2-phosphotransferase, EC 2.7.1.165, 2.7.1.31
   H(+) + 2-phospho-D-glycerate + ADP <-> D-glycerate + ATP  (intracellular)
   Genes: MetaCyc_GI6K_678_MONOMER